PRPP Biosynthesis (SMP0435364)

Organism: Megamonas hypermegale ART12/1
Category: Metabolite Pathway / Metabolic
Propagated by homology from SMP0000926

Description:
The biosynthesis of phosphoribosyl pyrophosphate begins as a product of the pentose phosphate and D-ribose 5-phosphate interaction. When catalyzed with a phosphopentomutase, the product is a ribose 1-phosphate. Ribose 1-phosphate can interact spontaneously with ATP resulting in a release of hydrogen ion, ADP and a ribose 1,5-biphosphate. Ribose 1,5-biphosphate is then phosphorylated through a ribose 1,5-bisphosphokinase resulting in the release of ADP and phosphoribosyl pyrophosphate. Phosphoribosyl pyrophosphate will then participate in the purine nucleotides de novo biosynthesis pathway. Alternatively pentose phosphate and D-ribose 5-phosphate's interaction can be phosphorylated through an ATP driven ribose-phosphate diphosphokinase resulting in a release of a hydrogen ion, an AMP and a phosphoribosyl pyrophosphate which will again participate in the purine nucleotides de novo biosynthesis pathway.